One subsystem of KBase model GCF_000196255.1, a genome-scale metabolic model of Photobacterium profundum SS9: 12 reactions and 19 genes.
The model file names no subsystems; reactions are grouped by the subsystem or pathway that their identifiers have in BiGG, VMH, KEGG or MetaCyc, so a group may be only a fragment of its pathway.

1. (R)-Glycerate:NAD+ oxidoreductase, EC 1.1.1.60
   NAD + Glycerate <-> NADH + H+ + Tartronate semialdehyde  (cytosol)
   Genes: PBPR_RS11545
   KEGG R01745

2. hydroxypyruvate aldose-ketose-isomerase, EC 5.3.1.22
   Hydroxypyruvate <-> Tartronate semialdehyde  (cytosol)
   Genes: PBPR_RS11550
   KEGG R01394

3. (R)-Glycerate:NADP+ oxidoreductase, EC 1.1.1.60
   NADP + Glycerate <-> NADPH + H+ + Tartronate semialdehyde  (cytosol)
   Genes: PBPR_RS11545
   KEGG R01747

4. isocitrate glyoxylate-lyase (succinate-forming), EC 4.1.3.1
   Isocitrate <-> Succinate + Glyoxalate  (cytosol)
   Genes: PBPR_RS03750
   KEGG R00479

5. aldehyde dehydrogenase (glyoxylate, NAD)
   H2O + NAD + Glyoxalate <-> NADH + 2 H+ + Oxalate  (cytosol)
   Genes: PBPR_RS19885 and PBPR_RS00675 and PBPR_RS26730 and PBPR_RS22730

6. glyoxylate carboxy-lyase (dimerizing; tartronate-semialdehyde-forming), EC 4.1.1.47
   2 Glyoxalate + H+ -> CO2 + Tartronate semialdehyde  (cytosol)
   Genes: PBPR_RS11555
   KEGG R00013

7. 4-hydroxy-2-oxoglutarate glyoxylate-lyase (pyruvate-forming), EC 4.1.3.16, 4.1.3.42
   4-Hydroxy-2-oxoglutarate <-> Pyruvate + Glyoxalate  (cytosol)
   Genes: PBPR_RS27160 and PBPR_RS06480 and PBPR_RS19155 and PBPR_RS27920
   KEGG R00470

8. (R)-3-Hydroxybutanoyl-CoA:NADP+ oxidoreductase, EC 1.1.1.36
   NADP + (R)-3-Hydroxybutanoyl-CoA <-> NADPH + H+ + Acetoacetyl-CoA  (cytosol)
   Genes: PBPR_RS27700 and PBPR_RS20115
   KEGG R01977

9. hydrogen-peroxide:hydrogen-peroxide oxidoreductase, EC 1.11.1.21, 1.11.1.6
   2 H2O2 -> 2 H2O + O2  (cytosol)
   Genes: PBPR_RS19770
   KEGG R00009

10. 10-Formyltetrahydrofolate amidohydrolase, EC 3.5.1.10
   H2O + 10-Formyltetrahydrofolate -> Formate + H+ + Tetrahydrofolate  (cytosol)
   Genes: PBPR_RS05410 and PBPR_RS07380
   KEGG R00944

11. Formate:NAD+ oxidoreductase, EC 1.17.1.9, 1.2.1.2
   NAD + Formate -> NADH + CO2  (cytosol)
   Genes: PBPR_RS09490
   KEGG R00519

12. 2-Phosphoglycolate phosphohydrolase, EC 3.1.3.18
   H2O + 2-Phosphoglycolate -> Phosphate + Glycolate  (cytosol)
   Genes: PBPR_RS01460
   KEGG R01334

Genes: PBPR_RS11545, PBPR_RS03750, PBPR_RS11550, PBPR_RS27700, PBPR_RS20115, PBPR_RS19885, PBPR_RS00675, PBPR_RS26730, PBPR_RS22730, PBPR_RS19770, PBPR_RS11555, PBPR_RS27160, PBPR_RS06480, PBPR_RS19155, PBPR_RS27920, PBPR_RS05410, PBPR_RS07380, PBPR_RS09490, PBPR_RS01460

Subsystem: Glyoxylate and dicarboxylate metabolism